Limonene and pinene degradation in Fusobacterium nucleatum subsp. nucleatum (strain ATCC 25586 / CIP 101130 / JCM 8532 / LMG 13131)
Subsystem of Path2Models BMID000000141334, a genome-scale metabolic model of Fusobacterium nucleatum subsp. nucleatum (strain ATCC 25586 / CIP 101130 / JCM 8532 / LMG 13131). It holds 2 reactions and 12 genes.
The model assigns no subsystems; reactions are grouped by the KEGG pathway of their KEGG reaction, so a group may be only a fragment of its pathway. Arrows are two-way because the pipeline did not curate directions.

1. 2,6-Dimethyl-5-methylene-3-oxo-heptanoyl-CoA C-acetyltransferase, EC 2.3.1.-
   CoA + 2,6-Dimethyl-5-methylene-3-oxo-heptanoyl-CoA <-> propionyl-CoA(4-) + 3-Isopropylbut-3-enoyl-CoA  (intracellular)
   Genes: FN0056 or FN0104 or FN1006 or FN1041 or FN1107 or FN1278 or FN1295 or FN1384 or FN1683 or FN2046

2. 2-hydroxy-4-isopropenylcyclohexane-1-carboxyl-CoA hydro-lyase, EC 4.2.1.-
   H2O + Perillyl-CoA <-> 2-Hydroxy-4-isopropenylcyclohexane-1-carboxyl-CoA  (intracellular)
   Genes: FN0208 or FN1696

Genes: FN0056, FN0104, FN1006, FN1041, FN1107, FN1278, FN1295, FN1384, FN1683, FN2046, FN0208, FN1696